AAA027D23 (celawson87/reverseEcology): Transport
Organism: an organism or community that the file does not name
37 reactions and 59 genes.
The model file names no subsystems; reactions are grouped by the subsystem or pathway that their identifiers have in BiGG, VMH, KEGG or MetaCyc, so a group may be only a fragment of its pathway.

reaction | equation | compartment | EC | gene rule | PMID
rxn05536_c: Dipeptide transport via ABC system (met-ala) | H2O [cytosol] + ATP [cytosol] + met-L-ala-L [extracellular] => ADP [cytosol] + Phosphate [cytosol] + H+ [cytosol] + met-L-ala-L [cytosol] | several | 3.A.1.5.- | AAA027D23_CDS_1535 or (AAA027D23_CDS_1632 or AAA027D23_CDS_1266) or (AAA027D23_CDS_1630 or AAA027D23_CDS_580 or AAA027D23_CDS_1802) or (AAA027D23_CDS_1538 or AAA027D23_CDS_1267 or AAA027D23_CDS_1633) or (AAA027D23_CDS_1265 or AAA027D23_CDS_1800) | -
rxn05168_c: L-Valine-ABC transport | H2O [cytosol] + ATP [cytosol] + L-Valine [extracellular] => ADP [cytosol] + Phosphate [cytosol] + H+ [cytosol] + L-Valine [cytosol] | several | 3.6.3.22 | AAA027D23_CDS_1986 or (AAA027D23_CDS_1988 or AAA027D23_CDS_1453) or AAA027D23_CDS_1454 or (AAA027D23_CDS_1989 or AAA027D23_CDS_2127) | -
rxn05544_c: Dipeptide transport via ABC system (ala-leu) | H2O [cytosol] + ATP [cytosol] + Ala-Leu [extracellular] => ADP [cytosol] + Phosphate [cytosol] + H+ [cytosol] + Ala-Leu [cytosol] | several | 3.6.3.23, 3.A.1.5.- | AAA027D23_CDS_1535 or (AAA027D23_CDS_1632 or AAA027D23_CDS_1266) or (AAA027D23_CDS_1630 or AAA027D23_CDS_580 or AAA027D23_CDS_1802) or (AAA027D23_CDS_1538 or AAA027D23_CDS_1267 or AAA027D23_CDS_1633) or (AAA027D23_CDS_1265 or AAA027D23_CDS_1800) | -
rxn05549_c: Deoxyribose transport via ABC system | H2O [cytosol] + ATP [cytosol] + Thyminose [extracellular] => ADP [cytosol] + Phosphate [cytosol] + H+ [cytosol] + Thyminose [cytosol] | several | 3.6.3.17 | unknown gene and AAA027D23_CDS_2090 and unknown genes | -
rxn12848_c: Gly-Cys ABC transporters | H2O [cytosol] + ATP [cytosol] + Gly-Cys [extracellular] => ADP [cytosol] + Phosphate [cytosol] + H+ [cytosol] + Gly-Cys [cytosol] | several | 3.A.1.5.- | AAA027D23_CDS_1535 or (AAA027D23_CDS_1632 or AAA027D23_CDS_1266) or (AAA027D23_CDS_1630 or AAA027D23_CDS_580 or AAA027D23_CDS_1802) or (AAA027D23_CDS_1538 or AAA027D23_CDS_1267 or AAA027D23_CDS_1633) or (AAA027D23_CDS_1265 or AAA027D23_CDS_1800) | -
rxn10125_c: NAD(P) transhydrogenase | NADH [cytosol] + NADP [cytosol] + 2 H+ [extracellular] <=> NAD [cytosol] + NADPH [cytosol] + 2 H+ [cytosol] | several | 1.6.1.1 | AAA027D23_CDS_2110 and (AAA027D23_CDS_2112 or AAA027D23_CDS_2111) | -
rxn05145_c: Orthophosphate-ABC transport | H2O [cytosol] + ATP [cytosol] + Phosphate [extracellular] <=> ADP [cytosol] + 2 Phosphate [cytosol] + H+ [cytosol] | several | 3.6.3.27, 3.A.1.7.-, 7.3.2.1 | (AAA027D23_CDS_2195 or AAA027D23_CDS_2157) and (AAA027D23_CDS_2159 or AAA027D23_CDS_2198) and (AAA027D23_CDS_2158 or AAA027D23_CDS_2197) and (AAA027D23_CDS_2196 or AAA027D23_CDS_2160) | -
rxn12851_c: Gly-Try ABC transporters | H2O [cytosol] + ATP [cytosol] + Gly-Tyr [extracellular] => ADP [cytosol] + Phosphate [cytosol] + H+ [cytosol] + Gly-Tyr [cytosol] | several | 3.A.1.5.- | AAA027D23_CDS_1535 or (AAA027D23_CDS_1632 or AAA027D23_CDS_1266) or (AAA027D23_CDS_1630 or AAA027D23_CDS_580 or AAA027D23_CDS_1802) or (AAA027D23_CDS_1538 or AAA027D23_CDS_1267 or AAA027D23_CDS_1633) or (AAA027D23_CDS_1265 or AAA027D23_CDS_1800) | -
rxn10122_c: NADH dehydrogenase (ubiquinone-8 & 3.5 protons) | NADH [cytosol] + 4.5 H+ [cytosol] + Ubiquinone-8 [cytosol] <=> NAD [cytosol] + 3.5 H+ [extracellular] + Ubiquinol-8 [cytosol] | several | 1.6.5.3 | AAA027D23_CDS_1512 and AAA027D23_CDS_1522 and AAA027D23_CDS_1513 and AAA027D23_CDS_1524 and AAA027D23_CDS_1518 and AAA027D23_CDS_1515 and (AAA027D23_CDS_1521 or AAA027D23_CDS_1674 or AAA027D23_CDS_1552) and (AAA027D23_CDS_1514 or AAA027D23_CDS_1554) and AAA027D23_CDS_1523 and AAA027D23_CDS_1517 and AAA027D23_CDS_1516 and AAA027D23_CDS_1520 and AAA027D23_CDS_1675 and (AAA027D23_CDS_2210 or AAA027D23_CDS_1519) | -
rxn05175_c: Spermidine-ABC transport | H2O [cytosol] + ATP [cytosol] + Spermidine [extracellular] => ADP [cytosol] + Phosphate [cytosol] + H+ [cytosol] + Spermidine [cytosol] | several | 3.6.3.31 | unknown gene and AAA027D23_CDS_1339 and unknown gene and AAA027D23_CDS_1341 and AAA027D23_CDS_1340 and unknown gene and (AAA027D23_CDS_1343 or AAA027D23_CDS_1921 or AAA027D23_CDS_1342 or AAA027D23_CDS_1503) | -
rxn05539_c: Dipeptide transport via ABC system (cgly) | H2O [cytosol] + ATP [cytosol] + Cys-Gly [extracellular] => ADP [cytosol] + Phosphate [cytosol] + H+ [cytosol] + Cys-Gly [cytosol] | several | 3.6.3.23, 3.A.1.5.- | AAA027D23_CDS_1535 or (AAA027D23_CDS_1632 or AAA027D23_CDS_1266) or (AAA027D23_CDS_1630 or AAA027D23_CDS_580 or AAA027D23_CDS_1802) or (AAA027D23_CDS_1538 or AAA027D23_CDS_1267 or AAA027D23_CDS_1633) or (AAA027D23_CDS_1265 or AAA027D23_CDS_1800) | -
rxn05541_c: Dipeptide transport via ABC system (ala-glu) | H2O [cytosol] + ATP [cytosol] + ala-L-glu-L [extracellular] => ADP [cytosol] + Phosphate [cytosol] + H+ [cytosol] + ala-L-glu-L [cytosol] | several | 3.A.1.5.- | AAA027D23_CDS_1535 or (AAA027D23_CDS_1632 or AAA027D23_CDS_1266) or (AAA027D23_CDS_1630 or AAA027D23_CDS_580 or AAA027D23_CDS_1802) or (AAA027D23_CDS_1538 or AAA027D23_CDS_1267 or AAA027D23_CDS_1633) or (AAA027D23_CDS_1265 or AAA027D23_CDS_1800) | -
rxn05537_c: Dipeptide transport via ABC system (gly-asp) | H2O [cytosol] + ATP [cytosol] + gly-asp-L [extracellular] => ADP [cytosol] + Phosphate [cytosol] + H+ [cytosol] + gly-asp-L [cytosol] | several | 3.6.3.23 | AAA027D23_CDS_1535 or (AAA027D23_CDS_1632 or AAA027D23_CDS_1266) or (AAA027D23_CDS_1630 or AAA027D23_CDS_580 or AAA027D23_CDS_1802) or (AAA027D23_CDS_1538 or AAA027D23_CDS_1267 or AAA027D23_CDS_1633) or (AAA027D23_CDS_1265 or AAA027D23_CDS_1800) | -
rxn05543_c: Dipeptide transport via ABC system (ala-his) | H2O [cytosol] + ATP [cytosol] + Ala-His [extracellular] => ADP [cytosol] + Phosphate [cytosol] + H+ [cytosol] + Ala-His [cytosol] | several | 3.6.3.23, 3.A.1.5.- | AAA027D23_CDS_1535 or (AAA027D23_CDS_1632 or AAA027D23_CDS_1266) or (AAA027D23_CDS_1630 or AAA027D23_CDS_580 or AAA027D23_CDS_1802) or (AAA027D23_CDS_1538 or AAA027D23_CDS_1267 or AAA027D23_CDS_1633) or (AAA027D23_CDS_1265 or AAA027D23_CDS_1800) | -
rxn12849_c: Gly-Leu ABC transporters | H2O [cytosol] + ATP [cytosol] + Gly-Leu [extracellular] => ADP [cytosol] + Phosphate [cytosol] + H+ [cytosol] + Gly-Leu [cytosol] | several | 3.A.1.5.- | AAA027D23_CDS_1535 or (AAA027D23_CDS_1632 or AAA027D23_CDS_1266) or (AAA027D23_CDS_1630 or AAA027D23_CDS_580 or AAA027D23_CDS_1802) or (AAA027D23_CDS_1538 or AAA027D23_CDS_1267 or AAA027D23_CDS_1633) or (AAA027D23_CDS_1265 or AAA027D23_CDS_1800) | -
rxn05533_c: Dipeptide transport via ABC system (ala-asp) | H2O [cytosol] + ATP [cytosol] + ala-L-asp-L [extracellular] => ADP [cytosol] + Phosphate [cytosol] + H+ [cytosol] + ala-L-asp-L [cytosol] | several | 3.6.3.23, 3.A.1.5.- | AAA027D23_CDS_1535 or (AAA027D23_CDS_1632 or AAA027D23_CDS_1266) or (AAA027D23_CDS_1630 or AAA027D23_CDS_580 or AAA027D23_CDS_1802) or (AAA027D23_CDS_1538 or AAA027D23_CDS_1267 or AAA027D23_CDS_1633) or (AAA027D23_CDS_1265 or AAA027D23_CDS_1800) | -
rxn05540_c: Dipeptide transport via ABC system (ala-gln) | H2O [cytosol] + ATP [cytosol] + Ala-Gln [extracellular] => ADP [cytosol] + Phosphate [cytosol] + H+ [cytosol] + Ala-Gln [cytosol] | several | 3.6.3.23, 3.A.1.5.- | AAA027D23_CDS_1535 or (AAA027D23_CDS_1632 or AAA027D23_CDS_1266) or (AAA027D23_CDS_1630 or AAA027D23_CDS_580 or AAA027D23_CDS_1802) or (AAA027D23_CDS_1538 or AAA027D23_CDS_1267 or AAA027D23_CDS_1633) or (AAA027D23_CDS_1265 or AAA027D23_CDS_1800) | -
rxn05179_c: L-Isoleucine-ABC transport | H2O [cytosol] + ATP [cytosol] + L-Isoleucine [extracellular] => ADP [cytosol] + Phosphate [cytosol] + H+ [cytosol] + L-Isoleucine [cytosol] | several | 3.6.3.22 | AAA027D23_CDS_1986 or (AAA027D23_CDS_1988 or AAA027D23_CDS_1453) or (AAA027D23_CDS_1989 or AAA027D23_CDS_2127) or AAA027D23_CDS_1454 | -
rxn05466_c: Ammonia transport via diffusion | NH3 [extracellular] <=> NH3 [cytosol] | several | - | AAA027D23_CDS_2006 | -
rxn05161_c: L-Leucine-ABC transport | H2O [cytosol] + ATP [cytosol] + L-Leucine [extracellular] => ADP [cytosol] + Phosphate [cytosol] + H+ [cytosol] + L-Leucine [cytosol] | several | 3.6.3.22 | AAA027D23_CDS_1986 or (AAA027D23_CDS_1988 or AAA027D23_CDS_1453) or (AAA027D23_CDS_1989 or AAA027D23_CDS_2127) or AAA027D23_CDS_1454 | -
rxn05534_c: Dipeptide transport via ABC system (gly-glu) | H2O [cytosol] + ATP [cytosol] + gly-glu-L [extracellular] => ADP [cytosol] + Phosphate [cytosol] + H+ [cytosol] + gly-glu-L [cytosol] | several | - | AAA027D23_CDS_1535 or (AAA027D23_CDS_1632 or AAA027D23_CDS_1266) or (AAA027D23_CDS_1630 or AAA027D23_CDS_580 or AAA027D23_CDS_1802) or (AAA027D23_CDS_1538 or AAA027D23_CDS_1267 or AAA027D23_CDS_1633) or (AAA027D23_CDS_1265 or AAA027D23_CDS_1800) | -
rxn05547_c: Dipeptide transport via ABC system (gly-gln) | H2O [cytosol] + ATP [cytosol] + Gly-Gln [extracellular] => ADP [cytosol] + Phosphate [cytosol] + H+ [cytosol] + Gly-Gln [cytosol] | several | 3.6.3.23, 3.A.1.5.- | AAA027D23_CDS_1535 or (AAA027D23_CDS_1632 or AAA027D23_CDS_1266) or (AAA027D23_CDS_1630 or AAA027D23_CDS_580 or AAA027D23_CDS_1802) or (AAA027D23_CDS_1538 or AAA027D23_CDS_1267 or AAA027D23_CDS_1633) or (AAA027D23_CDS_1265 or AAA027D23_CDS_1800) | -
rxn05546_c: Dipeptide transport via ABC system (gly-asn) | H2O [cytosol] + ATP [cytosol] + gly-asn-L [extracellular] => ADP [cytosol] + Phosphate [cytosol] + H+ [cytosol] + gly-asn-L [cytosol] | several | 3.A.1.5.- | AAA027D23_CDS_1535 or (AAA027D23_CDS_1632 or AAA027D23_CDS_1266) or (AAA027D23_CDS_1630 or AAA027D23_CDS_580 or AAA027D23_CDS_1802) or (AAA027D23_CDS_1538 or AAA027D23_CDS_1267 or AAA027D23_CDS_1633) or (AAA027D23_CDS_1265 or AAA027D23_CDS_1800) | -
rxn05516_c: cadmium transport out via ABC system | H2O [cytosol] + ATP [cytosol] + Cd2+ [cytosol] => ADP [cytosol] + Phosphate [cytosol] + H+ [cytosol] + Cd2+ [extracellular] | several | 3.6.3.3, 3.6.3.46, 3.A.3.-.- | AAA027D23_CDS_1897 or AAA027D23_CDS_1128 or AAA027D23_CDS_1353 | -
rxn10343_c: Mercury (Hg+2) ABC transporter | H2O [cytosol] + ATP [cytosol] + Hg2+ [cytosol] => ADP [cytosol] + Phosphate [cytosol] + H+ [cytosol] + Hg2+ [extracellular] | several | - | AAA027D23_CDS_1897 or AAA027D23_CDS_1128 or AAA027D23_CDS_1353 | -
rxn05542_c: Dipeptide transport via ABC system (ala-gly) | H2O [cytosol] + ATP [cytosol] + L-alanylglycine [extracellular] => ADP [cytosol] + Phosphate [cytosol] + H+ [cytosol] + L-alanylglycine [cytosol] | several | 3.6.3.23, 3.A.1.5.- | AAA027D23_CDS_1535 or (AAA027D23_CDS_1632 or AAA027D23_CDS_1266) or (AAA027D23_CDS_1630 or AAA027D23_CDS_580 or AAA027D23_CDS_1802) or (AAA027D23_CDS_1538 or AAA027D23_CDS_1267 or AAA027D23_CDS_1633) or (AAA027D23_CDS_1265 or AAA027D23_CDS_1800) | -
rxn05209_c: Proton sodium antiport | H+ [cytosol] + Na+ [extracellular] <=> H+ [extracellular] + Na+ [cytosol] | several | - | AAA027D23_CDS_1709 | -
rxn05535_c: Dipeptide transport via ABC system (gly-met) | H2O [cytosol] + ATP [cytosol] + Gly-Met [extracellular] => ADP [cytosol] + Phosphate [cytosol] + H+ [cytosol] + Gly-Met [cytosol] | several | 3.6.3.23, 3.A.1.5.- | AAA027D23_CDS_1535 or (AAA027D23_CDS_1632 or AAA027D23_CDS_1266) or (AAA027D23_CDS_1630 or AAA027D23_CDS_580 or AAA027D23_CDS_1802) or (AAA027D23_CDS_1538 or AAA027D23_CDS_1267 or AAA027D23_CDS_1633) or (AAA027D23_CDS_1265 or AAA027D23_CDS_1800) | -
rxn10344_c: Lead (Pb+2) ABC transporter | H2O [cytosol] + ATP [cytosol] + Pb [cytosol] => ADP [cytosol] + Phosphate [cytosol] + H+ [cytosol] + Pb [extracellular] | several | - | AAA027D23_CDS_1897 or AAA027D23_CDS_1128 or AAA027D23_CDS_1353 | -
rxn12850_c: Gly-Phe ABC transporters | H2O [cytosol] + ATP [cytosol] + Gly-Phe [extracellular] => ADP [cytosol] + Phosphate [cytosol] + H+ [cytosol] + Gly-Phe [cytosol] | several | 3.A.1.5.- | AAA027D23_CDS_1535 or (AAA027D23_CDS_1632 or AAA027D23_CDS_1266) or (AAA027D23_CDS_1630 or AAA027D23_CDS_580 or AAA027D23_CDS_1802) or (AAA027D23_CDS_1538 or AAA027D23_CDS_1267 or AAA027D23_CDS_1633) or (AAA027D23_CDS_1265 or AAA027D23_CDS_1800) | -
rxn05163_c: Putrescine-ABC transport | H2O [cytosol] + ATP [cytosol] + Putrescine [extracellular] => ADP [cytosol] + Phosphate [cytosol] + H+ [cytosol] + Putrescine [cytosol] | several | 3.6.3.31 | unknown gene and AAA027D23_CDS_1339 and unknown gene and AAA027D23_CDS_1341 and AAA027D23_CDS_1340 and unknown gene and (AAA027D23_CDS_1343 or AAA027D23_CDS_1921 or AAA027D23_CDS_1342 or AAA027D23_CDS_1503) | -
rxn05545_c: Dipeptide transport via ABC system (ala-thr) | H2O [cytosol] + ATP [cytosol] + ala-L-Thr-L [extracellular] => ADP [cytosol] + Phosphate [cytosol] + H+ [cytosol] + ala-L-Thr-L [cytosol] | several | 3.A.1.5.- | AAA027D23_CDS_1535 or (AAA027D23_CDS_1632 or AAA027D23_CDS_1266) or (AAA027D23_CDS_1630 or AAA027D23_CDS_580 or AAA027D23_CDS_1802) or (AAA027D23_CDS_1538 or AAA027D23_CDS_1267 or AAA027D23_CDS_1633) or (AAA027D23_CDS_1265 or AAA027D23_CDS_1800) | -
rxn05538_c: Dipeptide transport via ABC system (gly-pro-L) | H2O [cytosol] + ATP [cytosol] + gly-pro-L [extracellular] => ADP [cytosol] + Phosphate [cytosol] + H+ [cytosol] + gly-pro-L [cytosol] | several | 3.A.1.5.- | AAA027D23_CDS_1535 or (AAA027D23_CDS_1632 or AAA027D23_CDS_1266) or (AAA027D23_CDS_1630 or AAA027D23_CDS_580 or AAA027D23_CDS_1802) or (AAA027D23_CDS_1538 or AAA027D23_CDS_1267 or AAA027D23_CDS_1633) or (AAA027D23_CDS_1265 or AAA027D23_CDS_1800) | -
rxn05160_c: D-Ribose ABC transport | H2O [cytosol] + ATP [cytosol] + D-Ribose [extracellular] => ADP [cytosol] + Phosphate [cytosol] + H+ [cytosol] + D-Ribose [cytosol] | several | 3.6.3.17 | unknown gene and AAA027D23_CDS_2090 and unknown genes | -
rxn05644_c: D-ribose transport out via ABC system | H2O [cytosol] + ATP [cytosol] + D-Ribose [cytosol] => ADP [cytosol] + Phosphate [cytosol] + H+ [cytosol] + D-Ribose [extracellular] | several | 3.A.1.2.- | unknown gene and AAA027D23_CDS_2090 and unknown genes | -
rxn10481_c: Copper transport via ABC system | H2O [cytosol] + ATP [cytosol] + Cu2+ [extracellular] => ADP [cytosol] + Phosphate [cytosol] + Cu2+ [cytosol] + H+ [cytosol] | several | - | AAA027D23_CDS_1897 or AAA027D23_CDS_1128 or AAA027D23_CDS_1353 | -
rxn05528_c: Copper export via ATPase | H2O [cytosol] + ATP [cytosol] + Cu2+ [cytosol] => ADP [cytosol] + Phosphate [cytosol] + Cu2+ [extracellular] + H+ [cytosol] | several | 3.6.3.-, 3.6.3.4, 3.A.3.-.- | AAA027D23_CDS_1897 or AAA027D23_CDS_1128 or AAA027D23_CDS_1353 | -

Genes: AAA027D23_CDS_1535, AAA027D23_CDS_1632, AAA027D23_CDS_1266, AAA027D23_CDS_1630, AAA027D23_CDS_580, AAA027D23_CDS_1802, AAA027D23_CDS_1538, AAA027D23_CDS_1267, AAA027D23_CDS_1633, AAA027D23_CDS_1265, AAA027D23_CDS_1800, AAA027D23_CDS_1986, AAA027D23_CDS_1988, AAA027D23_CDS_1453, AAA027D23_CDS_1454, AAA027D23_CDS_1989, AAA027D23_CDS_2127, AAA027D23_CDS_2090, AAA027D23_CDS_2110, AAA027D23_CDS_2112, AAA027D23_CDS_2111, AAA027D23_CDS_2195, AAA027D23_CDS_2157, AAA027D23_CDS_2159, AAA027D23_CDS_2198, AAA027D23_CDS_2158, AAA027D23_CDS_2197, AAA027D23_CDS_2196, AAA027D23_CDS_2160, AAA027D23_CDS_1512, AAA027D23_CDS_1522, AAA027D23_CDS_1513, AAA027D23_CDS_1524, AAA027D23_CDS_1518, AAA027D23_CDS_1515, AAA027D23_CDS_1521, AAA027D23_CDS_1674, AAA027D23_CDS_1552, AAA027D23_CDS_1514, AAA027D23_CDS_1554, AAA027D23_CDS_1523, AAA027D23_CDS_1517, AAA027D23_CDS_1516, AAA027D23_CDS_1520, AAA027D23_CDS_1675, AAA027D23_CDS_2210, AAA027D23_CDS_1519, AAA027D23_CDS_1339, AAA027D23_CDS_1341, AAA027D23_CDS_1340, AAA027D23_CDS_1343, AAA027D23_CDS_1921, AAA027D23_CDS_1342, AAA027D23_CDS_1503, AAA027D23_CDS_2006, AAA027D23_CDS_1897, AAA027D23_CDS_1128, AAA027D23_CDS_1353, AAA027D23_CDS_1709